AGORA2 Streptococcus mutans TCI 163: Peptide metabolism
Organism: Streptococcus mutans TCI 163
18 reactions and 3 genes.

reaction | equation | compartment | EC | gene rule | PMID
ALAASP1c: Hydrolysis of L-alanyl-L-aspartate | L-alanyl-L-aspartate + H2O <-> L-alanine + L-aspartate | cytosol | 3.4.11.23 | (K7W_RS0106920 or WP_002262966.1) or K7W_RS0108310 | -
ALAGLN1c: Hydrolysis of L-alanyl-L-glutamine | L-alanyl-L-glutamine + H2O <-> L-alanine + L-glutamine | cytosol | 3.4.11.23 | (K7W_RS0106920 or WP_002262966.1) or K7W_RS0108310 | -
ALAGLU1c: Hydrolysis of L-alanyl-L-glutamate | L-alanyl-L-glutamate + H2O <-> L-alanine + L-glutamate | cytosol | 3.4.11.23 | (K7W_RS0106920 or WP_002262966.1) or K7W_RS0108310 | -
ALAGLY1c: Hydrolysis of L-alanylglycine | L-alanylglycine + H2O <-> L-alanine + Glycine | cytosol | 3.4.11.23 | (WP_002262966.1 or K7W_RS0106920) or K7W_RS0108310 | -
ALAHIS1c: Hydrolysis of L-alanyl-L-histidine | L-alanyl-L-histidine + H2O <-> L-alanine + L-histidine | cytosol | 3.4.11.23 | (WP_002262966.1 or K7W_RS0106920) or K7W_RS0108310 | -
ALALEU1c: Hydrolysis of L-alanyl-L-leucine | L-alanyl-L-leucine + H2O <-> L-alanine + L-leucine | cytosol | 3.4.11.23 | (K7W_RS0106920 or WP_002262966.1) or K7W_RS0108310 | -
ALATHR1c: Hydrolysis of L-alanyl-L-threonine | L-alanyl-L-threonine + H2O <-> L-alanine + L-threonine | cytosol | 3.4.11.23 | (K7W_RS0106920 or WP_002262966.1) or K7W_RS0108310 | -
METALA1c: Hydrolysis of L-methionyl-L-alanine | H2O + L-methionyl-L-alanine <-> L-alanine + L-methionine | cytosol | 3.4.11.23 | (K7W_RS0106920 or WP_002262966.1) or K7W_RS0108310 | -
GLYMET1c: Hydrolysis of Glycyl-L-methionine | Glycyl-L-methionine + H2O <-> Glycine + L-methionine | cytosol | 3.4.11.23 | (WP_002262966.1 or K7W_RS0106920) or K7W_RS0108310 | -
GLYASN1c: Hydrolysis of Glycyl-L-asparagine | Glycyl-L-asparagine + H2O <-> L-asparagine + Glycine | cytosol | 3.4.11.23 | (K7W_RS0106920 or WP_002262966.1) or K7W_RS0108310 | -
GLYASP1c: Hydrolysis of Glycyl-L-aspartate | Glycyl-L-aspartate + H2O <-> L-aspartate + Glycine | cytosol | 3.4.11.23 | (WP_002262966.1 or K7W_RS0106920) or K7W_RS0108310 | -
GLYGLN1c: Hydrolysis of Glycyl-L-glutamine | Glycyl-L-glutamine + H2O <-> L-glutamine + Glycine | cytosol | 3.4.11.23 | (WP_002262966.1 or K7W_RS0106920) or K7W_RS0108310 | -
GLYGLU1c: Hydrolysis of Glycyl-L-glutamate | Glycyl-L-glutamate + H2O <-> L-glutamate + Glycine | cytosol | 3.4.11.23 | (K7W_RS0106920 or WP_002262966.1) or K7W_RS0108310 | -
GLYLEUHYDROc: Hydrolysis of Glycylleucine | Glycylleucine + H2O <-> Glycine + L-leucine | cytosol | 3.4.11.2 | (WP_002262966.1 or K7W_RS0106920) or K7W_RS0108310 | -
GLYPHEHYc: Hydrolysis of Glycylphenylalanine | Glycylphenylalanine + H2O <-> Glycine + L-phenylalanine | cytosol | 3.4.11.2 | (WP_002262966.1 or K7W_RS0106920) or K7W_RS0108310 | -
GLYPROPRO1c: Hydrolysis of Prolylglycine | Glycylproline + H2O <-> Glycine + L-proline | cytosol | 3.4.13.18 | (WP_002262966.1 or K7W_RS0106920) or K7W_RS0108310 | -
GLYTYR1c: Hydrolysis of Glycyl-L-tyrosine | Glycyl-L-tyrosine + H2O <-> Glycine + L-tyrosine | cytosol | 3.4.11.23 | (WP_002262966.1 or K7W_RS0106920) or K7W_RS0108310 | -
AMPTASEGC: Gly-Cys aminopeptidase | Gly-Cys + H2O -> L-cysteine + Glycine | cytosol | - | (K7W_RS0106920 or WP_002262966.1) or K7W_RS0108310 | -